Sulfur cycle - Paenibacillus lutimineralis
KEGG pathway plut01320
Organism: Paenibacillus lutimineralis (Prokaryotes > Bacteria > Bacilli > Paenibacillus)
Derived from the reference map by orthology, which does not show that the pathway is active here.
Class: Pathway map

Sulfur is one of the six most common chemical elements CHNOPS that constitute living organisms. This map shows a biogeochemical cycle of sulfur compounds and how different microorganisms are responsible for chemical transformations under different environments including atmospheric, hydrospheric and lithospheric environments. Details of chemical reactions and responsible enzymes are shown in map00920 for Sulfur metabolism. Here chemical transformations are represented by KEGG modules, including sulfur reduction from elemental sulfur to hydrogen sulfide by sulfur-reducing bacteria and archaea, sulfide oxidation from hydrogen sulfide to elemental sulfur by sulfur-oxidizing phototrophs, sulfur oxidataion from thiosulfate to sulfate by sulfur-oxidizing chemotrophs, dissimilatory sulfate reduction by sulfate-reducing bacteria and archaea, and assimilatory sulfate reduction by both prokaryotes and eukaryotes excluding animals.

Assimilatory sulfate reduction, sulfate => H2S (module M00176, partly present):
1) Sulfate => Adenylyl sulfate. ATP + Sulfate <=> Diphosphate + Adenylyl sulfate (R00529, EC 2.7.7.4). Catalysed by sulfate adenylyltransferase: sat (EI981_25090).
2) Adenylyl sulfate => 3'-Phosphoadenylyl sulfate. Reaction R00509. No gene is listed for this step.
3) 3'-Phosphoadenylyl sulfate => Sulfite. Thioredoxin + 3'-Phosphoadenylyl sulfate <=> Thioredoxin disulfide + Sulfite + Adenosine 3',5'-bisphosphate (R02021, EC 1.8.4.8). Catalysed by phosphoadenosine phosphosulfate reductase: EI981_25095.
4) Sulfite => Hydrogen sulfide. Hydrogen sulfide + 3 NADP+ + 3 H2O <=> Sulfite + 3 NADPH + 3 H+ (R00858, EC 1.8.1.2). Catalysed by sulfite reductase (NADPH) flavoprotein alpha-component: EI981_15490; sulfite reductase (NADPH) hemoprotein beta-component: cysI (EI981_15485).

Further reactions:
Hydrogen sulfide => L-Cysteine. O-Acetyl-L-serine + Hydrogen sulfide <=> L-Cysteine + Acetate (R00897, EC 2.5.1.47). Catalysed by cysteine synthase: cysK (EI981_00335).

Other genes on the map:
EI981_08900: thiosulfate dehydrogenase (quinone) large subunit [K16937; EC 1.8.5.2]

Modules complete in this genome:
Cysteine biosynthesis, serine => cysteine (M00021)
